1628085.168 (emmamglass/ProbioticsAndWomensHealth): Butanoate metabolism
Organism: Agathobaculum butyriciproducens
5 reactions and 5 genes.
The model file names no subsystems; reactions are grouped by the subsystem or pathway that their identifiers have in BiGG, VMH, KEGG or MetaCyc, so a group may be only a fragment of its pathway.
Gene identifiers with a prefix, such as obj:EIO64_02860, appear to be sequence matches in KEGG and can belong to other species.

1. 4-Hydroxybutanoate:NAD+ oxidoreductase, EC 1.1.1.61, 1.2.1.16
   4-Oxobutanoate + NADH + H+ <=> NAD + 4-Hydroxybutanoate  (cytosol)
   Genes: obj:EIO64_02860

2. RXN-8889, EC 2.8.3.-
   Acetyl-CoA + 4-Hydroxybutanoate <=> 4-Hydroxybutyryl-CoA + Acetate  (cytosol)
   Genes: ehl:EHLA_0172 or ibu:IB211_00285

3. rxn02527, EC 1.1.1.-
   Butanal + NADH + H+ <=> n-Butanol + NAD  (cytosol)
   Genes: ctyk:CTK_C09220

4. ENZRXN-201-RXN, EC 1.1.1.-
   NADPH + H+ + Butanal <=> NADP + n-Butanol  (cytosol)
   Genes: ctyk:CTK_C09220

5. Vinylacetyl-CoA delta3-delta2-isomerase, EC 5.3.3.3
   3-Butenoyl-CoA <=> Crotonyl-CoA  (cytosol)
   Genes: crs:FQB35_09340

Genes: ehl:EHLA_0172, ibu:IB211_00285, obj:EIO64_02860, ctyk:CTK_C09220, crs:FQB35_09340